Pentose phosphate pathway in Streptococcus sanguinis SK115
Subsystem of AGORA2 Streptococcus sanguinis SK115, a genome-scale metabolic model of Streptococcus sanguinis SK115, version 2.01. It holds 16 reactions and 20 genes.

reaction | equation | compartment | EC | gene rule | PMID
G6PBDH: beta-D-Glucose-6-phosphateNADP+ 1-oxoreductase | beta-D-glucose 6-phosphate + Nicotinamide adenine dinucleotide phosphate ⇌ 6-phospho-D-glucono-1,5-lactone + proton + Nicotinamide adenine dinucleotide phosphate - reduced | cytosol | 1.1.1.49 | 888810.3.251_46.peg | -
PGL: 6-Phosphogluconolactonase | 6-phospho-D-glucono-1,5-lactone + Water → 6-Phospho-D-gluconate + proton | cytosol | 3.1.1.31 | 888810.3.894_32.peg | -
GND: Phosphogluconate Dehydrogenase | 6-Phospho-D-gluconate + Nicotinamide adenine dinucleotide phosphate → Carbon dioxide + Nicotinamide adenine dinucleotide phosphate - reduced + D-ribulose 5-phosphate(2-) | cytosol | 1.1.1.351, 1.1.1.44 | 888810.3.18_18.peg | -
RPE: Ribulose 5-Phosphate 3-Epimerase | D-ribulose 5-phosphate(2-) ⇌ D-xylulose 5-phosphate(2-) | cytosol | 5.1.3.1 | (rpe [WP_002893879.1] or HMPREF9382_RS01365) or (HMPREF9382_RS08815 or WP_032915877.1) | -
TKT1: Transketolase | alpha-D-Ribose 5-phosphate + D-xylulose 5-phosphate(2-) ⇌ Glyceraldehyde 3-phosphate + Sedoheptulose 7-phosphate | cytosol | 2.2.1.1 | 888810.3.2022_42.peg | -
DRPAr: 2-Deoxy-D-ribose-5-phosphate acetaldehyde-lyase | 2-deoxy-D-ribose 5-phosphate(2-) ⇌ Acetaldehyde + Glyceraldehyde 3-phosphate | cytosol | 4.1.2.4 | HMPREF9382_RS07250 | -
TALA: Transaldolase | Glyceraldehyde 3-phosphate + Sedoheptulose 7-phosphate ⇌ D-Erythrose 4-phosphate + D-Fructose 6-phosphate | cytosol | 2.2.1.2 | 888810.3.1472_41.peg | -
FBA3: Sedoheptulose 1,7-bisphosphate D-glyceraldehyde-3-phosphate-lyase | Sedoheptulose 1,7-bisphosphate ⇌ Dihydroxyacetone phosphate + D-Erythrose 4-phosphate | cytosol | 4.1.2.13 | HMPREF9382_RS00785 | -
TKT2: Transketolase | D-Erythrose 4-phosphate + D-xylulose 5-phosphate(2-) ⇌ D-Fructose 6-phosphate + Glyceraldehyde 3-phosphate | cytosol | 2.2.1.1 | 888810.3.2022_42.peg | -
PFK_3: ATPSedoheptulose 7-phosphate 1-phosphotransferase | ATP + Sedoheptulose 7-phosphate → ADP + proton + Sedoheptulose 1,7-bisphosphate | cytosol | 2.7.1.11 | HMPREF9382_RS06445 | -
RPI: Ribose-5-Phosphate Isomerase | alpha-D-Ribose 5-phosphate ⇌ D-ribulose 5-phosphate(2-) | cytosol | 5.3.1.6 | 888810.3.569_39.peg | -
G6PDH2: glucose 6-phosphate dehydrogenase | D-Glucose 6-phosphate + Nicotinamide adenine dinucleotide phosphate → 6-phospho-D-glucono-1,5-lactone + proton + Nicotinamide adenine dinucleotide phosphate - reduced | cytosol | - | 888810.3.251_46.peg | -
HMR_9800: ATP:Sedoheptulose 1-Phosphotransferase | Sedoheptulose + ATP ⇌ Sedoheptulose 1-phosphate + ADP + proton | cytosol | 2.7.1.3 | HMPREF9382_RS07235 | -
PPM: Phosphopentomutase | alpha-D-Ribose 1-phosphate ⇌ alpha-D-Ribose 5-phosphate | cytosol | 5.4.2.-, 5.4.2.2, 5.4.2.7 | WP_002906378.1 or HMPREF9382_RS08215 or WP_002906474.1 | -
PRPPS: Phosphoribosylpyrophosphate Synthetase | ATP + alpha-D-Ribose 5-phosphate ⇌ AMP + proton + 5-Phospho-alpha-D-ribose 1-diphosphate | cytosol | 2.7.6.1 | DQM63_RS00210 [WP_002894321.1] or HMPREF9382_RS02470 or HMPREF9382_RS08020 | -
r0570: 2-Deoxy-D-Ribose 1-Phosphate 1, 5-Phosphomutase Ec:5.4.2.7 | 2-Deoxy-D-ribose 1-phosphate ⇌ 2-deoxy-D-ribose 5-phosphate(2-) | cytosol | 5.4.2.7 | WP_002906474.1 or WP_002906378.1 or HMPREF9382_RS08215 | -